Model Exported from COBRA Toolbox (duartetorreserick/Genome-scale_metabolic_reconstruction): linamarin biosynthesis
Organism: an organism or community that the file does not name
6 reactions.
The model file names no subsystems; reactions are grouped by the subsystem or pathway that their identifiers have in BiGG, VMH, KEGG or MetaCyc, so a group may be only a fragment of its pathway.

1. CYP79D1
   L-valine + NADPH + oxygen → NADP+ + N-hydroxy-L-valine_c + H2O  (cytosol)

2. CYP79D1
   N-hydroxy-L-valine_c + NADPH + oxygen → NADP+ + N,N-dihydroxy-L-valine_c + H2O  (cytosol)

3. CYP79D1
   N,N-dihydroxy-L-valine_c + H+ → (E)-2-methylpropanal-oxime + CO2 + H2O  (cytosol)

4. 2-methylpropanal-oxime cis-trans isomerase
   (E)-2-methylpropanal-oxime → (Z)-2-methylpropanal-oxime  (cytosol)

5. RXN-5081
   (Z)-2-methylpropanal-oxime → isobutyronitrile + H2O  (cytosol)

6. RXN-5082
   isobutyronitrile + NADPH + oxygen → 2-hydroxy-2-methylpropanenitrile + NADP+ + H2O  (cytosol)